NT5024 (franciscozorrilla/melanie_screen_GEMs): Murein Recycling
Organism: an organism or community that the file does not name
12 reactions and 4 genes.
The model file names no subsystems; reactions are grouped by the subsystem or pathway that their identifiers have in BiGG, VMH, KEGG or MetaCyc, so a group may be only a fragment of its pathway.

1. Murein D,D-endopeptidase (murein4px4px4p) (periplasm) (MDDEP4pp)
   H2O + Three disacharide linked murein units (tetrapeptide crosslinked tetrapeptide (A2pm->D-ala) & tetrapeptide corsslinked tetrapeptide (A2pm->D-ala)) (middle of chain) => Three disacharide linked murein units (tetrapeptide crosslinked tetrapeptide (A2pm->D-ala), one uncrosslinked tetrapaptide) (middle of chain)  (periplasm)

2. Murein lytic transglycosylase (murein4px4p4p) (periplasm) (MLTGY4pp)
   Three disacharide linked murein units (tetrapeptide crosslinked tetrapeptide (A2pm->D-ala), one uncrosslinked tetrapaptide) (middle of chain) => N-Acetyl-D-glucosamine(anhydrous)N-Acetylmuramyl-tetrapeptide + Two disacharide linked murein units, tetrapeptide corsslinked tetrapeptide (A2pm->D-ala) (middle of chain)  (periplasm)

3. N-Acetyl-D-glucosamine(anhydrous)N-Acetylmuramyl-tetrapeptide amidase (periplasm) (AGM4PApp)
   N-Acetyl-D-glucosamine(anhydrous)N-Acetylmuramyl-tetrapeptide + H2O => L-alanine-D-glutamate-meso-2,6-diaminoheptanedioate-D-alanine + N-Acetyl-D-glucosamine(anhydrous)N-Acetylmuramic acid  (periplasm)
   Genes: NZ_CP089331_1_560

4. Tetrapeptide (LalaDgluMdapDala) transport via ABC system (periplasm) (4PEPTabcpp)
   ATP [cytosol] + H2O [cytosol] + L-alanine-D-glutamate-meso-2,6-diaminoheptanedioate-D-alanine [periplasm] => L-alanine-D-glutamate-meso-2,6-diaminoheptanedioate-D-alanine [cytosol] + ADP [cytosol] + H+ [cytosol] + Phosphate [cytosol]
   Genes: NZ_CP089331_1_1135 and NZ_CP089331_1_1136

5. Tetrapeptide L,D-carboxypeptidase (4PCP)
   L-alanine-D-glutamate-meso-2,6-diaminoheptanedioate-D-alanine + H2O => L-alanine-D-glutamate-meso-2,6-diaminoheptanedioate + D-Alanine  (cytosol)

6. UDP-N-acetylmuramate:L-alanyl-gamma-D-glutamyl-meso-diaminopimelate ligase (UM3PL)
   L-alanine-D-glutamate-meso-2,6-diaminoheptanedioate + ATP + UDP-N-acetylmuramate => ADP + H+ + Phosphate + UDP-N-acetylmuramoyl-L-alanyl-D-gamma-glutamyl-meso-2,6-diaminopimelate  (cytosol)

7. Murein D,D-endopeptidase (murein4px4p) (periplasm) (MDDEP1pp)
   H2O + Two disacharide linked murein units, tetrapeptide corsslinked tetrapeptide (A2pm->D-ala) (middle of chain) => Two linked disacharide tetrapeptide murein units (uncrosslinked, middle of chain)  (periplasm)

8. Murein lytic transglycosylase (murein4p4p) (periplasm) (MLTGY1pp)
   Two linked disacharide tetrapeptide murein units (uncrosslinked, middle of chain) => 2 N-Acetyl-D-glucosamine(anhydrous)N-Acetylmuramyl-tetrapeptide  (periplasm)

9. Murein L,D-endopeptidase (murein5px3p) (periplasm) (MLDEP2pp)
   H2O + Two disacharide linked murein units, pentapeptide corsslinked tripeptide (A2pm->A2pm) (middle of chain) => Two linked disacharide pentapeptide and tripeptide murein units (uncrosslinked, middle of chain)  (periplasm)
   Genes: NZ_CP089331_1_1018

10. Murein lytic transglycosylase (murein4p3p) (periplasm) (MLTGY2pp)
   Two linked disacharide tetrapeptide and tripeptide murein units (uncrosslinked, middle of chain) => N-Acetyl-D-glucosamine(anhydrous)N-Acetylmuramyl-tripeptide + N-Acetyl-D-glucosamine(anhydrous)N-Acetylmuramyl-tetrapeptide  (periplasm)

11. N-Acetyl-D-glucosamine(anhydrous)N-Acetylmuramyl-tripeptide amidase (periplasm) (AGM3PApp)
   N-Acetyl-D-glucosamine(anhydrous)N-Acetylmuramyl-tripeptide + H2O => L-alanine-D-glutamate-meso-2,6-diaminoheptanedioate + N-Acetyl-D-glucosamine(anhydrous)N-Acetylmuramic acid  (periplasm)
   Genes: NZ_CP089331_1_560

12. Tripeptide (LalaDgluMdap) transport via ABC system (periplasm) (3PEPTabcpp)
   ATP [cytosol] + H2O [cytosol] + L-alanine-D-glutamate-meso-2,6-diaminoheptanedioate [periplasm] => L-alanine-D-glutamate-meso-2,6-diaminoheptanedioate [cytosol] + ADP [cytosol] + H+ [cytosol] + Phosphate [cytosol]
   Genes: NZ_CP089331_1_1135 and NZ_CP089331_1_1136

Genes: NZ_CP089331_1_1135, NZ_CP089331_1_1136, NZ_CP089331_1_560, NZ_CP089331_1_1018